A KEGG organism pathway
Organism: Agrobacterium tumefaciens Ach5 (Prokaryotes > Bacteria > Alphaproteobacteria > Agrobacterium)
Derived from the reference map by orthology, which does not show that the pathway is active here.

Genes
  arcA (Ach5_37890): arginase [K01476; EC 3.5.3.1]
  speF (Ach5_30480): ornithine decarboxylase [K01581; EC 4.1.1.17]
  fbcF (Ach5_21180): ubiquinol-cytochrome c reductase iron-sulfur subunit [K00411; EC 7.1.1.8]

The pathway described above: Efferocytosis - Agrobacterium tumefaciens Ach5
KEGG pathway atf04148
Class: Cellular Processes > Transport and catabolism
